One subsystem of EMBL GEMs Pleurocapsa sp PCC 7327, a genome-scale metabolic model of Pleurocapsa sp PCC 7327: 40 reactions and 13 genes.
The model file names no subsystems; reactions are grouped by the subsystem or pathway that their identifiers have in BiGG, VMH, KEGG or MetaCyc, so a group may be only a fragment of its pathway.

1. Acetyl-CoA C-acetyltransferase, EC 2.3.1.9
   2 Acetyl-CoA <=> Acetoacetyl-CoA + CoA  (cytosol)
   Genes: WP_015145452.1

2. 3-hydroxyacyl-CoA dehydrogenase (acetoacetyl-CoA), EC 1.1.1.35
   Acetoacetyl-CoA + H+ + NADH <=> (S)-3-Hydroxybutanoyl-CoA + NAD+  (cytosol)

3. 3-hydroxyacyl-CoA dehydrogenase (acetoacetyl-CoA), EC 1.1.1.35
   (S)-3-Hydroxybutanoyl-CoA + NAD+ => Acetoacetyl-CoA + H+ + NADH  (cytosol)
   Genes: WP_015143246.1

4. Acetyl-CoA C-acyltransferase (butanoyl-CoA) (r), EC 2.3.1.9
   Acetyl-CoA + Butanoyl-CoA <=> 3-Oxohexanoyl-CoA + CoA  (cytosol)
   Genes: WP_015144658.1

5. 3-hydroxyacyl-CoA dehydrogenase (3-oxohexanoyl-CoA), EC 1.1.1.35
   3-Oxohexanoyl-CoA + H+ + NADH <=> (S)-3-Hydroxyhexanoyl-CoA + NAD+  (cytosol)
   Genes: WP_015144659.1

6. 3-hydroxyacyl-CoA dehydrogenase (3-oxohexanoyl-CoA), EC 1.1.1.35
   (S)-3-Hydroxyhexanoyl-CoA + NAD+ => 3-Oxohexanoyl-CoA + H+ + NADH  (cytosol)
   Genes: WP_015143246.1

7. Acetyl-CoA C-acyltransferase (hexanoyl-CoA) (r), EC 2.3.1.9
   Acetyl-CoA + Hexanoyl-CoA (n-C6:0CoA) <=> 3-Oxooctanoyl-CoA + CoA  (cytosol)
   Genes: WP_015144658.1

8. 3-hydroxyacyl-CoA dehydrogenase (3-oxooctanoyl-CoA), EC 1.1.1.35
   3-Oxooctanoyl-CoA + H+ + NADH <=> (S)-3-Hydroxyoctanoyl-CoA + NAD+  (cytosol)
   Genes: WP_015144659.1

9. 3-hydroxyacyl-CoA dehydratase (3-hydroxyoctanoyl-CoA), EC 4.2.1.74
   (S)-3-Hydroxyoctanoyl-CoA <=> H2O + Trans-Oct-2-enoyl-CoA  (cytosol)

10. Acyl-CoA dehydrogenase (octanoyl-CoA), EC 1.3.99.3
   FAD + Octanoyl-CoA (n-C8:0CoA) <=> FADH2 + Trans-Oct-2-enoyl-CoA  (cytosol)
   Genes: WP_015144656.1

11. 3-hydroxyacyl-CoA dehydrogenase (3-oxooctanoyl-CoA), EC 1.1.1.35
   (S)-3-Hydroxyoctanoyl-CoA + NAD+ => 3-Oxooctanoyl-CoA + H+ + NADH  (cytosol)
   Genes: WP_015143246.1

12. Acetyl-CoA C-acyltransferase (octanoyl-CoA) (r), EC 2.3.1.9
   Acetyl-CoA + Octanoyl-CoA (n-C8:0CoA) <=> 3-Oxodecanoyl-CoA + CoA  (cytosol)
   Genes: WP_015144658.1

13. 3-hydroxyacyl-CoA dehydrogenase (3-oxodecanoyl-CoA), EC 1.1.1.35
   3-Oxodecanoyl-CoA + H+ + NADH <=> (S)-3-Hydroxydecanoyl-CoA + NAD+  (cytosol)
   Genes: WP_015144659.1

14. 3-hydroxyacyl-CoA dehydrogenase (3-oxodecanoyl-CoA), EC 1.1.1.35
   (S)-3-Hydroxydecanoyl-CoA + NAD+ => 3-Oxodecanoyl-CoA + H+ + NADH  (cytosol)
   Genes: WP_015143246.1

15. Acetyl-CoA C-acyltransferase (tetradecanoyl-CoA) (r), EC 2.3.1.9
   Acetyl-CoA + Tetradecanoyl-CoA (n-C14:0CoA) <=> 3-Oxohexadecanoyl-CoA + CoA  (cytosol)
   Genes: WP_015144658.1

16. 3-hydroxyacyl-CoA dehydrogenase (3-oxohexadecanoyl-CoA), EC 1.1.1.35
   3-Oxohexadecanoyl-CoA + H+ + NADH <=> (S)-3-Hydroxyhexadecanoyl-CoA + NAD+  (cytosol)
   Genes: WP_015144659.1

17. 3-hydroxyacyl-CoA dehydrogenase (3-oxohexadecanoyl-CoA), EC 1.1.1.35
   (S)-3-Hydroxyhexadecanoyl-CoA + NAD+ => 3-Oxohexadecanoyl-CoA + H+ + NADH  (cytosol)
   Genes: WP_015143246.1

18. Acetyl-CoA carboxylase, EC 6.4.1.2
   Acetyl-CoA + ATP + Bicarbonate => ADP + H+ + Malonyl-CoA + Phosphate  (cytosol)
   Genes: WP_015142285.1 and WP_015144054.1 and WP_015145385.1 and WP_015145904.1

19. Malonyl-CoA-ACP transacylase, EC 2.3.1.86
   Acyl carrier protein + Malonyl-CoA <=> CoA + Malonyl-[acyl-carrier protein]  (cytosol)
   Genes: WP_015142206.1

20. Beta-ketoacyl-ACP synthase, EC 2.3.1.86
   Acetyl-ACP + H+ + Malonyl-[acyl-carrier protein] => Acyl carrier protein + Acetoacetyl-ACP + CO2  (cytosol)
   Genes: WP_015142205.1 or WP_041392164.1

21. Acetyl-CoA ACP transacylase, EC 2.3.1.86
   Acyl carrier protein + Acetyl-CoA <=> Acetyl-ACP + CoA  (cytosol)
   Genes: WP_015143449.1 or WP_041392164.1

22. Beta-ketoacyl-ACP synthase (2), EC 2.3.1.180
   Acetyl-CoA + H+ + Malonyl-[acyl-carrier protein] => Acetoacetyl-ACP + CO2 + CoA  (cytosol)
   Genes: WP_015143449.1 or WP_041392164.1

23. Malonyl-ACP decarboxylase, EC 4.1.1.87
   H+ + Malonyl-[acyl-carrier protein] => Acetyl-ACP + CO2  (cytosol)
   Genes: WP_041392164.1

24. Acyl-CoA dehydrogenase (butanoyl-CoA), EC 1.3.99.3
   Butanoyl-CoA + FAD <=> Crotonoyl-CoA + FADH2  (cytosol)
   Genes: WP_015144656.1

25. Acyl-CoA dehydrogenase (hexanoyl-CoA), EC 1.3.99.3
   FAD + Hexanoyl-CoA (n-C6:0CoA) <=> FADH2 + Trans-Hex-2-enoyl-CoA  (cytosol)
   Genes: WP_015144656.1

26. Acyl-CoA dehydrogenase (decanoyl-CoA), EC 1.3.99.3
   Decanoyl-CoA (n-C10:0CoA) + FAD <=> Trans-Dec-2-enoyl-CoA + FADH2  (cytosol)
   Genes: WP_015144656.1

27. Acyl-CoA dehydrogenase (dodecanoyl-CoA), EC 1.3.99.3
   Dodecanoyl-CoA (n-C12:0CoA) + FAD => Trans-Dodec-2-enoyl-CoA + FADH2  (cytosol)
   Genes: WP_015144656.1

28. 3-hydroxyacyl-CoA dehydratase (3-hydroxydodecanoyl-CoA), EC 4.2.1.74
   (S)-3-Hydroxydodecanoyl-CoA <=> Trans-Dodec-2-enoyl-CoA + H2O  (cytosol)

29. Acyl-CoA dehydrogenase (tetradecanoyl-CoA), EC 1.3.99.3
   FAD + Tetradecanoyl-CoA (n-C14:0CoA) <=> FADH2 + Trans-Tetradec-2-enoyl-CoA  (cytosol)
   Genes: WP_015144656.1

30. 3-cis-2-trans-enoyl-CoA isomerase, EC 5.3.3.8
   Tetradecenoyl-CoA (n-C14:1CoA) <=> Trans-Tetradec-2-enoyl-CoA  (cytosol)
   Genes: WP_015143246.1

31. Acyl-CoA dehydrogenase (hexadecanoyl-CoA), EC 1.3.99.3
   FAD + Palmitoyl-CoA (n-C16:0CoA) <=> FADH2 + Trans-Hexadec-2-enoyl-CoA  (cytosol)
   Genes: WP_015144656.1

32. 3-cis-2-trans-enoyl-CoA isomerase, EC 5.3.3.8
   Hexadecenoyl-CoA (n-C16:1CoA) <=> Trans-Hexadec-2-enoyl-CoA  (cytosol)
   Genes: WP_015143246.1

33. Acyl-CoA dehydrogenase (octadecanoyl-CoA)
   FAD + Stearoyl-CoA (n-C18:0CoA) <=> FADH2 + Trans-Octadec-2-enoyl-CoA  (cytosol)
   Genes: WP_015144656.1

34. 3-cis-2-trans-enoyl-CoA isomerase, EC 5.3.3.8
   Octadecenoyl-CoA (n-C18:1CoA) <=> Trans-Octadec-2-enoyl-CoA  (cytosol)
   Genes: WP_015143246.1

35. 3-hydroxyacyl-CoA dehydrogenase (3-oxododecanoyl-CoA), EC 1.1.1.35
   3-Oxododecanoyl-CoA + H+ + NADH <=> (S)-3-Hydroxydodecanoyl-CoA + NAD+  (cytosol)
   Genes: WP_015144659.1

36. 3-hydroxyacyl-CoA dehydrogenase (3-oxododecanoyl-CoA), EC 1.1.1.35
   (S)-3-Hydroxydodecanoyl-CoA + NAD+ => 3-Oxododecanoyl-CoA + H+ + NADH  (cytosol)
   Genes: WP_015143246.1

37. 3-hydroxyacyl-CoA dehydrogenase (3-oxotetradecanoyl-CoA), EC 1.1.1.35
   3-Oxotetradecanoyl-CoA + H+ + NADH <=> (S)-3-Hydroxytetradecanoyl-CoA + NAD+  (cytosol)
   Genes: WP_015144659.1

38. 3-hydroxyacyl-CoA dehydrogenase (3-oxotetradecanoyl-CoA), EC 1.1.1.35
   (S)-3-Hydroxytetradecanoyl-CoA + NAD+ => 3-Oxotetradecanoyl-CoA + H+ + NADH  (cytosol)
   Genes: WP_015143246.1

39. 3-hydroxyacyl-CoA dehydrogenase (3-oxooctadecanoyl-CoA), peroxisomal, EC 1.1.1.35
   3-Oxooctadecanoyl-CoA + H+ + NADH <=> (S)-3-Hydroxyoctadecanoyl-CoA + NAD+  (cytosol)

40. 3-hydroxyacyl-CoA dehydrogenase (3-oxooctadecanoyl-CoA), EC 1.1.1.35
   (S)-3-Hydroxyoctadecanoyl-CoA + NAD+ => 3-Oxooctadecanoyl-CoA + H+ + NADH  (cytosol)
   Genes: WP_015143246.1

Subsystem: Membrane Lipid Metabolism